One subsystem of Gut microbiome atlas model msp_0091, a genome-scale metabolic model of Prevotella sp. CAG:604 (metagenomic species pangenome msp_0091): 3 reactions.
The model file names no subsystems; reactions are grouped by the subsystem or pathway that their identifiers have in BiGG, VMH, KEGG or MetaCyc, so a group may be only a fragment of its pathway.

reaction | equation | compartment | EC | gene rule | PMID
4-Nitrophenyl phosphate phosphohydrolase | H2O + 4-Nitrophenyl phosphate => Phosphate + H+ + PNP | cytosol | 3.1.3.1, 3.1.3.2, 3.1.3.41 | - | -
Nitrile aminohydrolase | 2 H2O + Cyanobenzene <=> NH3 + Benzoate | cytosol | 3.5.5.1 | - | -
Parathion,reduced-flavoprotein:oxygen oxidoreductase | O2 + DNTP + Reduced flavoprotein => H2O + S + Paraoxon + Oxidized flavoprotein | cytosol | 1.14.14.1 | - | -

Subsystem: Aminobenzoate degradation